# Microbial metabolism in diverse environments - Borrelia duttonii
KEGG pathway bdu01120
Organism: Borrelia duttonii (Prokaryotes > Bacteria > Spirochaetota > Borrelia)
Projected from a reference pathway through KEGG orthologs, so not all of it need apply to this organism.
Class: Pathway map

Pentose phosphate pathway, oxidative phase, glucose-6P => ribulose-5P (module M00006, complete in this genome)
1. beta-D-Glucose 6-phosphate <=> D-Glucono-1,5-lactone 6-phosphate. beta-D-Glucose 6-phosphate + NADP+ <=> D-Glucono-1,5-lactone 6-phosphate + NADPH + H+ (R02736, EC 1.1.1.363, 1.1.1.49). Catalysed by glucose-6-phosphate 1-dehydrogenase: zwf (BDU_640). Alternatively: beta-D-Glucose 6-phosphate + NAD+ <=> D-Glucono-1,5-lactone 6-phosphate + NADH + H+ (R10907, EC 1.1.1.363). Catalysed by glucose-6-phosphate 1-dehydrogenase: zwf.
2. D-Glucono-1,5-lactone 6-phosphate <=> 6-Phospho-D-gluconate. D-Glucono-1,5-lactone 6-phosphate + H2O <=> 6-Phospho-D-gluconate (R02035, EC 3.1.1.31). Catalysed by 6-phosphogluconolactonase: pgl (BDU_223).
3. 6-Phospho-D-gluconate <=> D-Ribulose 5-phosphate. 6-Phospho-D-gluconate + NADP+ <=> D-Ribulose 5-phosphate + CO2 + NADPH + H+ (R01528, EC 1.1.1.44). Catalysed by 6-phosphogluconate dehydrogenase: gnd (BDU_563). Alternatively: 6-Phospho-D-gluconate + NAD+ <=> D-Ribulose 5-phosphate + CO2 + NADH + H+ (R10221, EC 1.1.1.343). Catalysed by 6-phosphogluconate dehydrogenase: gnd.

Phosphate acetyltransferase-acetate kinase pathway, acetyl-CoA => acetate (module M00579, complete in this genome)
1. Acetyl-CoA <=> Acetyl phosphate. Acetyl-CoA + Orthophosphate <=> CoA + Acetyl phosphate (R00230, EC 2.3.1.8). Catalysed by phosphate acetyltransferase: pta (BDU_590).
2. Acetyl phosphate <=> Acetate. ATP + Acetate <=> ADP + Acetyl phosphate (R00315, EC 2.7.2.1). Catalysed by acetate kinase: ackA (BDU_626).

Pentose phosphate pathway (Pentose phosphate cycle) (module M00004, partly present)
1. beta-D-Glucose 6-phosphate <=> D-Glucono-1,5-lactone 6-phosphate. Reaction R02736 (zwf), as in step 1 of module M00006. Alternatively: Reaction R10907 (zwf), as in step 1 of module M00006.
2. D-Glucono-1,5-lactone 6-phosphate <=> 6-Phospho-D-gluconate. Reaction R02035 (pgl), as in step 2 of module M00006.
3. 6-Phospho-D-gluconate <=> D-Ribulose 5-phosphate. Reaction R01528 (gnd), as in step 3 of module M00006. Alternatively: Reaction R10221 (gnd), as in step 3 of module M00006.
4. D-Ribulose 5-phosphate <=> D-Xylulose 5-phosphate. Reaction R01529. No gene is listed for this step.
5. From the product of step 3: D-Ribulose 5-phosphate <=> D-Ribose 5-phosphate. D-Ribose 5-phosphate <=> D-Ribulose 5-phosphate (R01056, EC 5.3.1.6). Catalysed by ribose 5-phosphate isomerase A: rpi (BDU_660).
6. D-Ribose 5-phosphate + D-Xylulose 5-phosphate <=> Sedoheptulose 7-phosphate + D-Glyceraldehyde 3-phosphate. Reaction R01641. No gene is listed for this step.
7. Sedoheptulose 7-phosphate + D-Glyceraldehyde 3-phosphate <=> D-Erythrose 4-phosphate + D-Fructose 6-phosphate. Reaction R08575. No gene is listed for this step.
8. D-Erythrose 4-phosphate + D-Xylulose 5-phosphate <=> D-Fructose 6-phosphate + D-Glyceraldehyde 3-phosphate. Reaction R01067. No gene is listed for this step.
9. D-Fructose 6-phosphate <=> alpha-D-Glucose 6-phosphate. alpha-D-Glucose 6-phosphate <=> D-Fructose 6-phosphate (R13199, EC 5.3.1.9). Catalysed by glucose-6-phosphate isomerase: pgi (BDU_733).
10. alpha-D-Glucose 6-phosphate <=> beta-D-Glucose 6-phosphate (R02739, EC 5.3.1.9). Catalysed by glucose-6-phosphate isomerase: pgi.

Formaldehyde assimilation, ribulose monophosphate pathway (module M00345, partly present)
1. D-Ribulose 5-phosphate + Formaldehyde <=> D-arabino-Hex-3-ulose 6-phosphate. Reaction R05338. No gene is listed for this step.
2. D-arabino-Hex-3-ulose 6-phosphate <=> D-Fructose 6-phosphate. Reaction R05339. No gene is listed for this step.
3. D-Fructose 6-phosphate <=> D-Fructose 1,6-bisphosphate. ATP + D-Fructose 6-phosphate <=> ADP + D-Fructose 1,6-bisphosphate (R00756, EC 2.7.1.11). Catalysed by 6-phosphofructokinase 1: pfk (BDU_730).
4. D-Fructose 1,6-bisphosphate <=> D-Glyceraldehyde 3-phosphate. D-Fructose 1,6-bisphosphate <=> Glycerone phosphate + D-Glyceraldehyde 3-phosphate (R01068, EC 4.1.2.13). Catalysed by fructose-bisphosphate aldolase, class II: fba (BDU_443).

Further reactions
  Acetoacetyl-CoA <=> Acetyl-CoA. 2 Acetyl-CoA <=> CoA + Acetoacetyl-CoA (R00238, EC 2.3.1.9). Catalysed by acetyl-CoA C-acetyltransferase: fadA (BDU_112).
  3-Phospho-D-glycerate <=> 3-Phospho-D-glyceroyl phosphate. ATP + 3-Phospho-D-glycerate <=> ADP + 3-Phospho-D-glyceroyl phosphate (R01512, EC 2.7.2.3). Catalysed by phosphoglycerate kinase: pgk (BDU_60).
  3-Phospho-D-glyceroyl phosphate <=> D-Glyceraldehyde 3-phosphate. D-Glyceraldehyde 3-phosphate + Orthophosphate + NAD+ <=> 3-Phospho-D-glyceroyl phosphate + NADH + H+ (R01061, EC 1.2.1.12). Catalysed by glyceraldehyde 3-phosphate dehydrogenase (phosphorylating): gap (BDU_61).
  D-Glyceraldehyde 3-phosphate <=> Glycerone phosphate (R01015, EC 5.3.1.1). Catalysed by triosephosphate isomerase (TIM): tpi (BDU_59).
  D-Erythrose 4-phosphate + Glycerone phosphate <=> Sedoheptulose 1,7-bisphosphate. Sedoheptulose 1,7-bisphosphate <=> Glycerone phosphate + D-Erythrose 4-phosphate (R01829, EC 4.1.2.13). Catalysed by fructose-bisphosphate aldolase, class II: fba.
  Glycine <=> L-Serine. 5,10-Methylenetetrahydrofolate + Glycine + H2O <=> Tetrahydrofolate + L-Serine (R00945, EC 2.1.2.1). Catalysed by glycine hydroxymethyltransferase: glyA (BDU_602).
  2-Phospho-D-glycerate <=> Phosphoenolpyruvate. 2-Phospho-D-glycerate <=> Phosphoenolpyruvate + H2O (R00658, EC 4.2.1.11). Catalysed by enolase 1/2/3: eno (BDU_336).
  10-Formyltetrahydrofolate <=> 5,10-Methenyltetrahydrofolate. 5,10-Methenyltetrahydrofolate + H2O <=> 10-Formyltetrahydrofolate + H+ (R01655, EC 3.5.4.9). Catalysed by methylenetetrahydrofolate dehydrogenase (NADP+) / methenyltetrahydrofolate cyclohydrolase: folD (BDU_31).
  5,10-Methenyltetrahydrofolate <=> 5,10-Methylenetetrahydrofolate. 5,10-Methylenetetrahydrofolate + NADP+ <=> 5,10-Methenyltetrahydrofolate + NADPH (R01220, EC 1.5.1.5). Catalysed by methylenetetrahydrofolate dehydrogenase (NADP+) / methenyltetrahydrofolate cyclohydrolase: folD.
  Pyruvate <=> Phosphoenolpyruvate. ATP + Pyruvate <=> ADP + Phosphoenolpyruvate (R00200, EC 2.7.1.40). Catalysed by pyruvate kinase: pyk (BDU_347).
  L-Glutamate <=> L-Glutamyl-tRNA(Glu). tRNA(Glu) + L-Glutamate + ATP <=> L-Glutamyl-tRNA(Glu) + Diphosphate + AMP (R05578, EC 6.1.1.17). Catalysed by glutamyl-tRNA synthetase: gltX (BDU_367).
  D-Fructose 6-phosphate <=> D-Fructose 1,6-bisphosphate. Diphosphate + D-Fructose 6-phosphate <=> Orthophosphate + D-Fructose 1,6-bisphosphate (R00764, EC 2.7.1.90). Catalysed by diphosphate-dependent phosphofructokinase: pfpB (BDU_26).
  D-Ribose 5-phosphate <=> 5-Phospho-alpha-D-ribose 1-diphosphate. ATP + D-Ribose 5-phosphate <=> AMP + 5-Phospho-alpha-D-ribose 1-diphosphate (R01049, EC 2.7.6.1). Catalysed by ribose-phosphate pyrophosphokinase: prs (BDU_546).
  L-Serine <=> 5,10-Methylenetetrahydromethanopterin. L-Serine + 5,6,7,8-Tetrahydromethanopterin <=> 5,10-Methylenetetrahydromethanopterin + Glycine + H2O (R09099, EC 2.1.2.1). Catalysed by glycine hydroxymethyltransferase: glyA.
  2-Phospho-D-glycerate <=> 3-Phospho-D-glycerate (R01518, EC 5.4.2.11). Catalysed by 2,3-bisphosphoglycerate-dependent phosphoglycerate mutase: gpmA (BDU_661).
  alpha-D-Glucose 6-phosphate <=> beta-D-Fructose 6-phosphate (R02740, EC 5.3.1.9). Catalysed by glucose-6-phosphate isomerase: pgi.
  3'-Phosphoadenylyl sulfate <=> Adenylyl sulfate. 3'-Phosphoadenylyl sulfate + H2O <=> Adenylyl sulfate + Orthophosphate (R00508, EC 3.1.3.7). Catalysed by bifunctional oligoribonuclease and PAP phosphatase NrnA: BDU_622.
  Hydrogen sulfide <=> Sulfur. Hydrogen sulfide + NAD+ <=> Sulfur + NADH + H+ (R10419, EC 1.8.1.18). Catalysed by CoA-dependent NAD(P)H sulfur oxidoreductase: nox (BDU_731).
  Hydrogen sulfide <=> Sulfur. Hydrogen sulfide + NADP+ <=> Sulfur + NADPH + H+ (R10438, EC 1.8.1.18). Catalysed by CoA-dependent NAD(P)H sulfur oxidoreductase: nox.
  Thiosulfate <=> Sulfite. Thiosulfate + Cyanide ion <=> Sulfite + Thiocyanate (R01931, EC 2.8.1.1). Catalysed by thiosulfate sulfurtransferase: glpE (BDU_22).
  Carbamoyl phosphate <=> Ammonia + CO2. ATP + Ammonia + HCO3- <=> ADP + Carbamoyl phosphate + H2O (R00150, EC 2.7.2.2). Catalysed by carbamate kinase: arcC (BDU_857).
  D-Glucose 1-phosphate <=> UDP-glucose. UTP + D-Glucose 1-phosphate <=> Diphosphate + UDP-glucose (R00289, EC 2.7.7.9). Catalysed by UTP--glucose-1-phosphate uridylyltransferase: gtaB (BDU_207), BDU_9.
  D-Fructose 1-phosphate <=> Glycerone phosphate. D-Fructose 1-phosphate <=> Glycerone phosphate + D-Glyceraldehyde (R02568, EC 4.1.2.13). Catalysed by fructose-bisphosphate aldolase, class II: fba.
  D-Glucose 1-phosphate <=> alpha-D-Glucose 6-phosphate (R00959, EC 5.4.2.2). Catalysed by phosphoglucomutase: femD (BDU_10).
  Benzoyl phosphate <=> Benzoate. Benzoyl phosphate + H2O <=> Benzoate + Orthophosphate (R01421, EC 3.6.1.7). Catalysed by acylphosphatase: acyP (BDU_13012).
  (S)-Lactate <=> Pyruvate. (S)-Lactate + NAD+ <=> Pyruvate + NADH + H+ (R00703, EC 1.1.1.27). Catalysed by L-lactate dehydrogenase: ldh (BDU_90).
  N-Succinyl-LL-2,6-diaminoheptanedioate <=> LL-2,6-Diaminoheptanedioate. N-Succinyl-LL-2,6-diaminoheptanedioate + H2O <=> Succinate + LL-2,6-Diaminoheptanedioate (R02734, EC 3.5.1.18). Catalysed by succinyl-diaminopimelate desuccinylase: BDU_573.
  D-Fructose <=> D-Fructose 1-phosphate. Protein N(pi)-phospho-L-histidine + D-Fructose <=> Protein histidine + D-Fructose 1-phosphate (R03232, EC 2.7.1.202). Catalysed by fructose PTS system EIIBC or EIIC component: fruA-1 (BDU_402), fruA-2 (BDU_633).

Modules complete in this genome
  Pentose phosphate pathway, oxidative phase, glucose-6P => ribulose-5P (M00006)
  Phosphate acetyltransferase-acetate kinase pathway, acetyl-CoA => acetate (M00579)
  Sulfur reduction, sulfur => sulfide (M00986)

Related pathways
  Glycolysis / Gluconeogenesis; Pentose phosphate pathway; Fructose and mannose metabolism; Purine metabolism; Glycine, serine and threonine metabolism; Lysine biosynthesis; Pyruvate metabolism; Glyoxylate and dicarboxylate metabolism; Methane metabolism; Carbon fixation by Calvin cycle; Other carbon fixation pathways; Vitamin B6 metabolism; Nicotinate and nicotinamide metabolism
